AGORA2 Cutibacterium acnes HL096PA1: Vitamin B6 metabolism
Organism: Cutibacterium acnes HL096PA1
10 reactions and 13 genes.

1. Erythrose 4-phosphate dehydrogenase (E4PD), EC 1.2.1.72
   D-Erythrose 4-phosphate + H2O + NAD+ <=> 4-Phospho-D-erythronate + 2 H+ + NADH  (cytosol)
   Genes: 1134454.3.1445.peg

2. Erythronate 4-phosphate (4per) dehydrogenase (PERD), EC 1.1.1.290
   4-Phospho-D-erythronate + NAD+ <=> H+ + NADH + 2-Oxo-3-hydroxy-4-phosphobutanoate  (cytosol)
   Genes: 1134454.3.2346_4.peg or 1134454.3.981_4.peg

3. O-Phospho-4-hydroxy-L-threonine:2-oxoglutarate aminotransferase (OHPBAT), EC 2.6.1.52
   L-glutamate + 2-Oxo-3-hydroxy-4-phosphobutanoate <=> 2-Oxoglutarate + O-Phospho-4-hydroxy-L-threonine  (cytosol)
   Genes: 1134454.3.545.peg

4. 4-Hydroxy-L-threonine synthase (4HTHRS), EC 4.2.3.1
   H2O + O-Phospho-4-hydroxy-L-threonine => 4-Hydroxy-L-threonine + phosphate  (cytosol)
   Genes: PAGK_RS04745 or WP_002518907.1

5. Pyridoxine biosynthesis glutamine amidotransferase (PLPS), EC 2.4.2.-
   Glyceraldehyde 3-phosphate + L-glutamine + D-ribulose 5-phosphate(2-) => L-glutamate + 3 H2O + H+ + phosphate + Pyridoxal 5-phosphate  (cytosol)
   Genes: PAGK_RS06205 or PAGK_RS06210

6. Pyridoxamine Kinase (PYDAMK), EC 2.7.1.35
   ATP + Pyridoxamine => ADP + H+ + Pyridoxamine 5-phosphate  (cytosol)
   Genes: (PAGK_RS04900 or WP_002520548.1) or (PAGK_RS04750 or WP_002520556.1)

7. Pyridoxamine 5-Phosphate Oxidase (PYAM5POr), EC 1.4.3.5
   H2O + O2 + Pyridoxamine 5-phosphate => Hydrogen peroxide + Ammonium + Pyridoxal 5-phosphate  (cytosol)
   Genes: WP_002514275.1

8. Pyridoxal Kinase (PYDXK), EC 2.7.1.35
   ATP + Pyridoxal => ADP + H+ + Pyridoxal 5-phosphate  (cytosol)
   Genes: (WP_002520548.1 or PAGK_RS04900) or (WP_002520556.1 or PAGK_RS04750)

9. Pyridoxine Kinase (PYDXNK), EC 2.7.1.35
   ATP + Pyridoxine => ADP + H+ + Pyridoxine 5-phosphate  (cytosol)
   Genes: (WP_002520548.1 or PAGK_RS04900) or (WP_002520556.1 or PAGK_RS04750)

10. pyridoxine 5-phosphate oxidase (anaerboic (PDX5PO2), EC 1.4.3.5
   NAD+ + Pyridoxine 5-phosphate => H+ + NADH + Pyridoxal 5-phosphate  (cytosol)

Genes: PAGK_RS04745, WP_002518907.1, 1134454.3.1445.peg, 1134454.3.545.peg, 1134454.3.2346_4.peg, 1134454.3.981_4.peg, PAGK_RS06205, PAGK_RS06210, WP_002514275.1, PAGK_RS04900, WP_002520548.1, PAGK_RS04750, WP_002520556.1